One subsystem of AGORA2 Enterococcus faecalis SF350, a genome-scale metabolic model of Enterococcus faecalis SF350, version 2.01: 15 reactions and 20 genes.

reaction | equation | compartment | EC | gene rule | PMID
5-deoxyadenosine nuclosidase | 5-Deoxyadenosine + H2O → 5-deoxyribose + Adenine | cytosol | - | - | -
Adenosylmethionine Decarboxylase | S-Adenosyl-L-methionine + H+ → S-Adenosylmethioninamine + CO2 | cytosol | 4.1.1.50 | - | -
Agmantine deiminase | agmatinium(2+) + H2O → N-Carbamoylputrescine + Ammonium | cytosol | 3.5.3.12 | WUG_RS18510 | -
Arginine deiminase | L-arginine + H2O → L-citrulline + Ammonium | cytosol | 3.5.3.6 | WUG_RS13890 | -
Carbamate kinase | ATP + CO2 + Ammonium ⇌ ADP + Carbamoyl phosphate + 2 H+ | cytosol | 2.7.2.2 | WUG_RS10415 or WUG_RS13900 or WUG_RS15030 or WUG_RS18515 | -
L-Erythro-4-Hydroxyglutamate:2-Oxoglutarate Aminotransferase | 2-Oxoglutarate + erythro-4-hydroxy-L-glutamate(1-) → 4-hydroxy-2-oxoglutarate(2-) + L-glutamate | cytosol | 2.6.1.1 | WUG_RS13945 or WUG_RS09660 or WUG_RS19290 | -
2-dehydro-3-deoxy-phosphogluconate aldolase | 4-hydroxy-2-oxoglutarate(2-) ⇌ glyoxylate + Pyruvate | cytosol | 4.1.2.14 | (WUG_RS15210 or WUG_RS16645) and (WUG_RS16645 or WUG_RS15210) | -
glutamate 5-kinase | ATP + L-glutamate → ADP + L-Glutamate 5-phosphate | cytosol | 2.7.2.11 | 1169251.3.109.peg | -
Glutamate-5-semialdehyde dehydrogenase, reversible | L-Glutamate 5-phosphate + H+ + NADPH ⇌ L-Glutamate 5-semialdehyde + NADP+ + phosphate | cytosol | 1.2.1.41 | 1169251.3.108.peg | -
ornithine transacetylase | N(2)-acetyl-L-ornithine + L-glutamate ⇌ N-acetyl-L-glutamate(2-) + Ornithine | cytosol | 2.3.1.35 | 1169251.3.2725_17.peg or 1169251.3.673_17.peg | -
ornithine cyclodeaminase | Ornithine → Ammonium + L-proline | cytosol | 4.3.1.12 | 1169251.3.183.peg or 1169251.3.975.peg | -
L-ProlineNADP+ 5-oxidoreductase | NADP+ + L-proline ⇌ 1-Pyrroline-5-carboxylate + 2 H+ + NADPH | cytosol | 1.5.1.2 | WUG_RS19620 or WUG_RS09925 | -
L-ProlineNAD+ 5-Oxidoreductase | NAD+ + L-proline → 1-Pyrroline-5-carboxylate + 2 H+ + NADH | cytosol | 1.5.1.2, 1.5.99.8 | WUG_RS09925 or WUG_RS19620 | -
ornithine transaminase | 2-Oxoglutarate + Ornithine → L-Glutamate 5-semialdehyde + L-glutamate | cytosol | 2.6.1.13 | - | -
methylthioadenosine nucleosidase | 5-Methylthioadenosine + H2O → 5-Methylthio-D-ribose + Adenine | cytosol | 3.2.2.16 | WUG_RS11320 and WUG_RS11320 | -

Genes: WUG_RS18510, WUG_RS13890, WUG_RS10415, WUG_RS13900, WUG_RS15030, WUG_RS18515, WUG_RS15210, WUG_RS16645, WUG_RS13945, WUG_RS09660, WUG_RS19290, 1169251.3.108.peg, 1169251.3.109.peg, WUG_RS11320, 1169251.3.183.peg, 1169251.3.975.peg, 1169251.3.2725_17.peg, 1169251.3.673_17.peg, WUG_RS19620, WUG_RS09925

Subsystem: Arginine and proline metabolism